One subsystem of Leptolyngbya_sp.O-77 (paromita98/RECONSTRUCTION-OF-GENOME-SCALE-METABOLIC-MODEL), a genome-scale metabolic model of an organism or community that the file does not name: 8 reactions and 3 genes.

1. sn-Glycerol-3-phosphate:NAD+ 2-oxidoreductase, EC 1.1.1.8
   H+ + NADH + Glycerone-phosphate => NAD + Glycerol-3-phosphate  (cytosol)
   Genes: NZ_AP017367_1_2100288_2101181
   KEGG R00842; MetaNetX MNXR99876

2. sn-Glycerol-3-phosphate:NADP+ 2-oxidoreductase, EC 1.1.1.94
   H+ + NADPH + Glycerone-phosphate => NADP + Glycerol-3-phosphate  (cytosol)
   Genes: NZ_AP017367_1_2100288_2101181
   KEGG R00844; MetaNetX MNXR99877

3. ATP:alpha-D-glucose-1-phosphate adenylyltransferase, EC 2.7.7.27
   ATP + Glucose-1-phosphate <=> PPi + ADPglucose  (cytosol)
   Genes: NZ_AP017367_1_4816153_4817430
   KEGG R00948; MetaNetX MNXR100243

4. alpha-D-Glucose 1-phosphate 1,6-phosphomutase, EC 5.4.2.2, 2.7.5.1
   Glucose-1-phosphate <=> D-glucose-6-phosphate  (cytosol)
   Genes: NZ_AP017367_1_5402901_5401276
   KEGG R08639; MetaNetX MNXR102548

5. D-Ribose 1,5-phosphomutase, EC 5.4.2.2, 2.7.5.1
   Ribose 1-phosphate <=> ribose-5-phosphate  (cytosol)
   Genes: NZ_AP017367_1_5402901_5401276
   MetaNetX MNXR106810

6. alpha-D-Hexose 1-phosphate 1,6-phosphomutase, EC 5.4.2.2, 2.7.5.1
   alpha-D-Hexose 1-phosphate <=> alpha-D-Hexose 6-phosphate  (cytosol)
   Genes: NZ_AP017367_1_5402901_5401276
   KEGG R03319; MetaNetX MNXR108091

7. alpha-D-glucose 1,6-phosphomutase, EC 5.4.2.2, 2.7.5.1
   Glucose-1-phosphate <=> beta-D-Glucose 6-phosphate  (cytosol)
   Genes: NZ_AP017367_1_5402901_5401276

8. D-Ribose 1,5-phosphomutase, EC 5.4.2.2, 2.7.5.1
   Ribose 1-phosphate <=> alpha-D-Ribose 5-phosphate  (cytosol)
   Genes: NZ_AP017367_1_5402901_5401276

Genes: NZ_AP017367_1_2100288_2101181, NZ_AP017367_1_4816153_4817430, NZ_AP017367_1_5402901_5401276

Subsystem: glucosylglycerol biosynthesis